# Folate biosynthesis - Streptococcus pyogenes MGAS15252 (serotype M59)
KEGG pathway stg00790
Organism: Streptococcus pyogenes MGAS15252 (serotype M59) (Prokaryotes > Bacteria > Bacilli > Streptococcus)
The steps and any description are KEGG's general ones. This genome's genes are matched to them by orthology.
Class: Metabolism > Metabolism of cofactors and vitamins

Tetrahydrofolate biosynthesis, GTP => THF (module M00126, partly present):
(1) GTP => Formamidopyrimidine nucleoside triphosphate. GTP + H2O <=> Formamidopyrimidine nucleoside triphosphate (R00428, EC 3.5.4.16). Catalysed by GTP cyclohydrolase IA: folE (MGAS15252_0823).
(2) Formamidopyrimidine nucleoside triphosphate => 2,5-Diaminopyrimidine nucleoside triphosphate. Formamidopyrimidine nucleoside triphosphate + H2O <=> 2,5-Diaminopyrimidine nucleoside triphosphate + Formate (R05046, EC 3.5.4.16). Catalysed by GTP cyclohydrolase IA: folE.
(3) 2,5-Diaminopyrimidine nucleoside triphosphate <=> 2,5-Diamino-6-(5'-triphosphoryl-3',4'-trihydroxy-2'-oxopentyl)-amino-4-oxopyrimidine (R05048, EC 3.5.4.16). Catalysed by GTP cyclohydrolase IA: folE.
(4) 2,5-Diamino-6-(5'-triphosphoryl-3',4'-trihydroxy-2'-oxopentyl)-amino-4-oxopyrimidine => 7,8-Dihydroneopterin 3'-triphosphate. 7,8-Dihydroneopterin 3'-triphosphate + H2O <=> 2,5-Diamino-6-(5'-triphosphoryl-3',4'-trihydroxy-2'-oxopentyl)-amino-4-oxopyrimidine (R04639, EC 3.5.4.16). Catalysed by GTP cyclohydrolase IA: folE.
(5) 7,8-Dihydroneopterin 3'-triphosphate => Dihydroneopterin phosphate. Reaction R04638. No gene is listed for this step.
(6) Dihydroneopterin phosphate => 7,8-Dihydroneopterin. Reaction R04621. No gene is listed for this step.
(7) 7,8-Dihydroneopterin => 6-(Hydroxymethyl)-7,8-dihydropterin. 7,8-Dihydroneopterin <=> Glycolaldehyde + 6-(Hydroxymethyl)-7,8-dihydropterin (R03504, EC 4.1.2.25). Catalysed by 7,8-dihydroneopterin aldolase/epimerase/oxygenase: folB (MGAS15252_0825).
(8) 6-(Hydroxymethyl)-7,8-dihydropterin => 6-Hydroxymethyl-7,8-dihydropterin diphosphate. ATP + 6-(Hydroxymethyl)-7,8-dihydropterin <=> AMP + 6-Hydroxymethyl-7,8-dihydropterin diphosphate (R03503, EC 2.7.6.3). Catalysed by 2-amino-4-hydroxy-6-hydroxymethyldihydropteridine diphosphokinase: folK (MGAS15252_0826).
(9) From the product of step 7: 6-(Hydroxymethyl)-7,8-dihydropterin => Dihydropteroate. 6-(Hydroxymethyl)-7,8-dihydropterin + 4-Aminobenzoate <=> Dihydropteroate + H2O (R03066, EC 2.5.1.15). Catalysed by dihydropteroate synthase: folP (MGAS15252_0824).
(10) From the product of step 8: 6-Hydroxymethyl-7,8-dihydropterin diphosphate => Dihydropteroate. 6-Hydroxymethyl-7,8-dihydropterin diphosphate + 4-Aminobenzoate <=> Diphosphate + Dihydropteroate (R03067, EC 2.5.1.15). Catalysed by dihydropteroate synthase: folP.
(11) Dihydropteroate => Dihydrofolate. ATP + Dihydropteroate + L-Glutamate <=> ADP + Orthophosphate + Dihydrofolate (R02237, EC 6.3.2.12, 6.3.2.17). Catalysed by dihydrofolate synthase / folylpolyglutamate synthase: folC.1 (MGAS15252_0656), folC.2 (MGAS15252_0822).
(12) Dihydrofolate <=> Tetrahydrofolate. Tetrahydrofolate + NAD+ <=> Dihydrofolate + NADH + H+ (R00936, EC 1.5.1.3). Catalysed by dihydrofolate reductase: folA (MGAS15252_0714). Alternatively: Tetrahydrofolate + NADP+ <=> Dihydrofolate + NADPH + H+ (R00939, EC 1.5.1.3). Catalysed by dihydrofolate reductase: folA.

Further reactions:
- 7,8-Dihydroneopterin => 7,8-Dihydroxanthopterin. 7,8-Dihydroneopterin + Oxygen <=> 7,8-Dihydroxanthopterin + Formate + Glycolaldehyde (R11037, EC 1.13.11.81). Catalysed by 7,8-dihydroneopterin aldolase/epimerase/oxygenase: folB.
- 7,8-Dihydroneopterin <=> 7,8-Dihydromonapterin (R11073, EC 5.1.99.8). Catalysed by 7,8-dihydroneopterin aldolase/epimerase/oxygenase: folB.
- Dihydrofolate <=> Folate. Dihydrofolate + NAD+ <=> Folate + NADH + H+ (R02235, EC 1.5.1.3). Catalysed by dihydrofolate reductase: folA.
- Folate => Tetrahydrofolate. Tetrahydrofolate + 2 NAD+ <=> Folate + 2 NADH + 2 H+ (R00937, EC 1.5.1.3). Catalysed by dihydrofolate reductase: folA.
- Tetrahydrofolate <=> THF-L-glutamate. ATP + Tetrahydrofolate + L-Glutamate <=> ADP + Orthophosphate + THF-L-glutamate (R00942, EC 6.3.2.17). Catalysed by dihydrofolate synthase / folylpolyglutamate synthase: folC.1, folC.2.
- Folate => Tetrahydrofolate. Tetrahydrofolate + 2 NADP+ <=> Folate + 2 NADPH + 2 H+ (R00940, EC 1.5.1.3). Catalysed by dihydrofolate reductase: folA.
- Dihydrofolate <=> Folate. Dihydrofolate + NADP+ <=> Folate + NADPH + H+ (R02236, EC 1.5.1.3). Catalysed by dihydrofolate reductase: folA.
- 7,8-Dihydrobiopterin => Tetrahydrobiopterin. Tetrahydrobiopterin + NADP+ <=> 7,8-Dihydrobiopterin + NADPH + H+ (R11765, EC 1.5.1.3). Catalysed by dihydrofolate reductase: folA.
- Chorismate => 4-Amino-4-deoxychorismate. Chorismate + L-Glutamine <=> 4-Amino-4-deoxychorismate + L-Glutamate (R01716, EC 2.6.1.85). Catalysed by para-aminobenzoate synthetase / 4-amino-4-deoxychorismate lyase: trpE (MGAS15252_1539).
- 4-Amino-4-deoxychorismate => 4-Aminobenzoate. 4-Amino-4-deoxychorismate <=> 4-Aminobenzoate + Pyruvate (R05553, EC 4.1.3.38). Catalysed by para-aminobenzoate synthetase / 4-amino-4-deoxychorismate lyase: trpE.
- THF-polyglutamate <=> THF-polyglutamate. ATP + THF-polyglutamate(n) + L-Glutamate <=> ADP + Orthophosphate + THF-polyglutamate(n+1) (R04241, EC 6.3.2.17). Catalysed by dihydrofolate synthase / folylpolyglutamate synthase: folC.1, folC.2.
